modelGb8_bin50 (Angione-Lab/XTREAM-WP2-metabolic-modelling): Membrane Lipid Metabolism
Organism: an organism or community that the file does not name
14 reactions and 3 genes.
The model file names no subsystems; reactions are grouped by the subsystem or pathway that their identifiers have in BiGG, VMH, KEGG or MetaCyc, so a group may be only a fragment of its pathway.

1. Acetyl-CoA C-acetyltransferase, EC 2.3.1.9
   2 Acetyl-CoA <=> Acetoacetyl-CoA + CoA  (cytosol)
   Genes: NODE_72662_length_2267_cov_24_863020
   Rhea 21036, 21037; KEGG R00238; MetaNetX MNXR95194

2. 3-hydroxyacyl-CoA dehydrogenase (acetoacetyl-CoA), EC 1.1.1.35
   Acetoacetyl-CoA + H+ + NADH <=> (S)-3-Hydroxybutanoyl-CoA + NAD+  (cytosol)
   Genes: NODE_23013_length_4626_cov_19_219864
   Rhea 30799, 30800; KEGG R01975; MetaNetX MNXR100541

3. 3-hydroxyacyl-CoA dehydratase (3-hydroxybutanoyl-CoA), EC 4.2.1.150, 4.2.1.17, 4.2.1.55
   (S)-3-Hydroxybutanoyl-CoA <=> Crotonoyl-CoA + H2O  (cytosol)
   Rhea 26558, 26559; KEGG R03026; MetaNetX MNXR97883

4. Acetyl-CoA carboxylase, EC 6.4.1.2
   Acetyl-CoA + ATP + Bicarbonate => ADP + H+ + Malonyl CoA + Phosphate  (cytosol)
   Genes: NODE_17892_length_5336_cov_20_141640
   Rhea 11308, 11309; KEGG R00742; MetaNetX MNXR95219

5. Acyl-CoA dehydrogenase (butanoyl-CoA), EC 1.3.3.6, 1.3.8.1, 1.3.8.7, 1.3.99.-, 1.3.99.3
   Butanoyl-CoA + FAD => Crotonoyl-CoA + FADH2  (cytosol)
   Rhea 24004, 24005; KEGG R01175; MetaNetX MNXR95302

6. 3-hydroxyacyl-CoA dehydrogenase (3-oxohexanoyl-CoA), EC 1.1.1.211, 1.1.1.35
   3-Oxohexanoyl-CoA + H+ + NADH <=> (S)-3-Hydroxyhexanoyl-CoA + NAD+  (cytosol)
   Genes: NODE_23013_length_4626_cov_19_219864
   Rhea 31143, 31144; KEGG R04748; MetaNetX MNXR100543

7. 3-hydroxyacyl-CoA dehydrogenase (3-oxooctanoyl-CoA), EC 1.1.1.211, 1.1.1.35
   3-Oxooctanoyl-CoA + H+ + NADH <=> (S)-3-Hydroxyoctanoyl-CoA + NAD+  (cytosol)
   Genes: NODE_23013_length_4626_cov_19_219864
   Rhea 31195, 31196; KEGG R04745; MetaNetX MNXR100544

8. 3-hydroxyacyl-CoA dehydrogenase (3-oxodecanoyl-CoA), EC 1.1.1.211, 1.1.1.35
   3-Oxodecanoyl-CoA + H+ + NADH <=> (S)-3-Hydroxydecanoyl-CoA + NAD+  (cytosol)
   Genes: NODE_23013_length_4626_cov_19_219864
   Rhea 31187, 31188; KEGG R04743; MetaNetX MNXR100545

9. 3-hydroxyacyl-CoA dehydrogenase (3-oxododecanoyl-CoA), EC 1.1.1.211, 1.1.1.35
   3-Oxododecanoyl-CoA + H+ + NADH <=> (S)-3-Hydroxydodecanoyl-CoA + NAD+  (cytosol)
   Genes: NODE_23013_length_4626_cov_19_219864
   Rhea 31179, 31180; KEGG R04741; MetaNetX MNXR100546

10. 3-hydroxyacyl-CoA dehydrogenase (3-oxotetradecanoyl-CoA), EC 1.1.1.211, 1.1.1.35
   3-Oxotetradecanoyl-CoA + H+ + NADH <=> (S)-3-Hydroxytetradecanoyl-CoA + NAD+  (cytosol)
   Genes: NODE_23013_length_4626_cov_19_219864
   Rhea 31167, 31168; KEGG R04739; MetaNetX MNXR100547

11. 3-hydroxyacyl-CoA dehydrogenase (3-oxohexadecanoyl-CoA), EC 1.1.1.211, 1.1.1.35
   3-Oxohexadecanoyl-CoA + H+ + NADH <=> (S)-3-Hydroxyhexadecanoyl-CoA + NAD+  (cytosol)
   Genes: NODE_23013_length_4626_cov_19_219864
   Rhea 31159, 31160; KEGG R04737; MetaNetX MNXR100548

12. 3-hydroxyacyl-CoA dehydrogenase (3-oxooctadecanoyl-CoA), peroxisomal, EC 1.1.1.35
   3-Oxooctadecanoyl-CoA + H+ + NADH <=> (S)-3-Hydroxyoctadecanoyl-CoA + NAD+  (cytosol)
   Genes: NODE_23013_length_4626_cov_19_219864
   MetaNetX MNXR100549

13. Acetyl-CoA C-acyltransferase (3-oxovaleryl-CoA)
   Acetyl-CoA + Propanoyl-CoA <=> 3-Ocopentanoyl-CoA + CoA  (cytosol)
   MetaNetX MNXR105195

14. 3-hydroxyacyl-CoA dehydrogenase (3-hydroxyacyl-CoA dehydrogenase (3-oxovaleryl-CoA))
   3-Ocopentanoyl-CoA + H+ + NADH <=> 3-Hydroxypentoyl-CoA + NAD+  (cytosol)
   Genes: NODE_23013_length_4626_cov_19_219864
   MetaNetX MNXR100745